One subsystem of Paracoccus_denitrificans_strain_DSM_413_SEED_model (Riemer1818/cattlelyst_models_2021), a genome-scale metabolic model of Paracoccus denitrificans: 22 reactions and 17 genes.
The model file names no subsystems; reactions are grouped by the subsystem or pathway that their identifiers have in BiGG, VMH, KEGG or MetaCyc, so a group may be only a fragment of its pathway.

- NADH + 2 H+ + (2E)-Dodecenoyl-[acp] → NAD + Dodecanoyl-ACP in the cytosol_0. Dodecanoyl acyl carrier protein malonyl CoA C acyltransferasedecarboxylating oxoacyl and enoyl reducing (EC 1.3.1.9, 2.3.1.86), encoded by fig|266.10.peg.813 or fig|266.10.peg.3950.
- Dodecanoyl-ACP + Malonyl-acyl-carrierprotein- → CO2 + 3-oxotetradecanoyl-acp + ACP in the cytosol_0. dodecanoyl acyl carrier protein malonyl acyl carrier protein C acyltransferase decarboxylating (EC 2.3.1.179, 2.3.1.180, 2.3.1.41), encoded by (fig|266.10.peg.1486 and fig|266.10.peg.3747) or fig|266.10.peg.3951 or fig|266.10.peg.1058.
- CoA + H+ + hexadecanoyl-acp ⇌ Palmitoyl-CoA + ACP in the cytosol_0. Acyl carrier protein acetyltransferase, encoded by fig|266.10.peg.1579.
- H+ + Malonyl-CoA + ACP ⇌ CoA + Malonyl-acyl-carrierprotein- in the cytosol_0. Malonyl CoA acyl carrier protein S malonyltransferase (EC 2.3.1.39, 2.3.1.85, 2.3.1.86), encoded by fig|266.10.peg.1579.
- Butyryl-ACP + Malonyl-acyl-carrierprotein- → CO2 + 3-Oxohexanoyl-[acp] + ACP in the cytosol_0. butyryl acyl carrier protein malonyl acyl carrier protein C acyltransferase decarboxylating (EC 2.3.1.179, 2.3.1.180, 2.3.1.41), encoded by (fig|266.10.peg.3747 and fig|266.10.peg.1486) or fig|266.10.peg.3951 or fig|266.10.peg.1058.
- H2O + Octanoyl-ACP ⇌ H+ + octanoate + ACP in the cytosol_0. fatty-acyl-ACP hydrolase (EC 3.1.2.-, 3.1.2.14), encoded by fig|266.10.peg.2615.
- Acetyl-CoA + ACP ⇌ CoA + Acetyl-ACP in the cytosol_0. acetyl-CoA:[acyl-carrier-protein] S-acetyltransferase (EC 2.3.1.179, 2.3.1.180, 2.3.1.38), encoded by fig|266.10.peg.1486 and fig|266.10.peg.3747.
- Malonyl-acyl-carrierprotein- + Acetyl-ACP → CO2 + Acetoacetyl-ACP + ACP in the cytosol_0. Acyl acyl carrier protein malonyl acyl carrier protein C acyltransferase decarboxylating (EC 2.3.1.179, 2.3.1.180, 2.3.1.41), encoded by (fig|266.10.peg.3747 and fig|266.10.peg.1486) or fig|266.10.peg.3951 or fig|266.10.peg.1058.
- H2O + Decanoyl-ACP ⇌ H+ + Decanoate + ACP in the cytosol_0. fatty-acyl-ACP hydrolase (EC 3.1.2.-, 3.1.2.14), encoded by fig|266.10.peg.2615.
- H+ + Hexanoyl-ACP + Malonyl-acyl-carrierprotein- → CO2 + 3-oxooctanoyl-acp + ACP in the cytosol_0. hexanoyl acyl carrier protein malonyl acyl carrier protein C acyltransferase decarboxylating (EC 2.3.1.179, 2.3.1.180, 2.3.1.41), encoded by (fig|266.10.peg.3747 and fig|266.10.peg.1486) or fig|266.10.peg.3951 or fig|266.10.peg.1058.
- Decanoyl-ACP + Malonyl-acyl-carrierprotein- → CO2 + 3-oxododecanoyl-acp + ACP in the cytosol_0. Decanoyl acyl carrier protein malonyl acyl carrier protein C acyltransferase decarboxylating (EC 2.3.1.179, 2.3.1.180, 2.3.1.41), encoded by (fig|266.10.peg.3747 and fig|266.10.peg.1486) or fig|266.10.peg.3951 or fig|266.10.peg.1058.
- Myristoyl-ACP + Malonyl-acyl-carrierprotein- → CO2 + 3-oxohexadecanoyl-acp + ACP in the cytosol_0. Tetradecanoyl acyl carrier protein malonyl acyl carrier protein C acyltransferase decarboxylating (EC 2.3.1.179, 2.3.1.180, 2.3.1.41), encoded by (fig|266.10.peg.1486 and fig|266.10.peg.3747) or fig|266.10.peg.3951 or fig|266.10.peg.1058.
- Octanoyl-ACP + Malonyl-acyl-carrierprotein- → CO2 + 3-oxodecanoyl-acp + ACP in the cytosol_0. Octanoyl acyl carrier protein malonyl acyl carrier protein C acyltransferase decarboxylating (EC 2.3.1.179, 2.3.1.180, 2.3.1.41), encoded by (fig|266.10.peg.3747 and fig|266.10.peg.1486) or fig|266.10.peg.3951 or fig|266.10.peg.1058.
- NADH + 2 H+ + (2E)-Decenoyl-[acp] → NAD + Decanoyl-ACP in the cytosol_0. Decanoyl acyl carrier protein malonyl CoA C acyltransferasedecarboxylating oxoacyl and enoyl reducing (EC 1.3.1.9, 2.3.1.86), encoded by fig|266.10.peg.3950 or fig|266.10.peg.813.
- NADH + 2 H+ + But-2-enoyl-[acyl-carrier protein] → NAD + Butyryl-ACP in the cytosol_0. Butyryl acyl carrier protein malonyl CoA C acyltransferasedecarboxylating oxoacyl and enoyl reducing (EC 1.3.1.9, 2.3.1.86), encoded by fig|266.10.peg.3950 or fig|266.10.peg.813.
- NADH + H+ + (2E)-Octadecenoyl-[acp] ⇌ NAD + Stearoyl-[acyl-carrier protein] in the cytosol_0. rxn07579 (EC 1.3.1.-, 1.3.1.9), encoded by fig|266.10.peg.3950 or fig|266.10.peg.813.
- NADH + H+ + (2E)-Octenoyl-[acp] → NAD + Octanoyl-ACP in the cytosol_0. Octanoyl acyl carrier protein malonyl CoA C acyltransferasedecarboxylating oxoacyl and enoyl reducing (EC 1.3.1.9, 2.3.1.86), encoded by fig|266.10.peg.3950 or fig|266.10.peg.813.
- ATP + CoA + Palmitate → PPi + AMP + H+ + Palmitoyl-CoA in the cytosol_0. Palmitate:CoA ligase (AMP-forming) (EC 6.2.1.3), encoded by fig|266.10.peg.3240 or fig|266.10.peg.4628 or fig|266.10.peg.3144 or fig|266.10.peg.4075 or fig|266.10.peg.4579 or fig|266.10.peg.4012 or fig|266.10.peg.4696 or fig|266.10.peg.2644 or fig|266.10.peg.2720.
- NADH + H+ + (2E)-Hexadecenoyl-[acp] → NAD + hexadecanoyl-acp in the cytosol_0. Hexadecanoyl acyl carrier protein malonyl CoA C acyltransferasedecarboxylating oxoacyl and enoyl reducing (EC 1.3.1.9, 2.3.1.86), encoded by fig|266.10.peg.813 or fig|266.10.peg.3950.
- NAD + Myristoyl-ACP ⇌ NADH + 2 H+ + (2E)-Tetradecenoyl-[acp] in the cytosol_0. Tetradecanoyl acyl carrier protein malonyl CoA C acyltransferasedecarboxylating oxoacyl and enoyl reducing (EC 1.3.1.9, 2.3.1.86), encoded by fig|266.10.peg.813 or fig|266.10.peg.3950.
- (2E)-Tetradecenoyl-[acp] + H2O → HMA in the cytosol_0. (3R)-3-Hydroxypalmitoyl-[acyl-carrier-protein] hydro-lyase (EC 2.3.1.85, 2.3.1.86, 4.2.1.59), encoded by unknown gene.
- NADH + H+ + (2E)-Hexenoyl-[acp] → NAD + Hexanoyl-ACP in the cytosol_0. Hexanoyl acyl carrier protein malonyl CoA C acyltransferasedecarboxylating oxoacyl and enoyl reducing (EC 1.3.1.9, 2.3.1.86), encoded by fig|266.10.peg.3950 or fig|266.10.peg.813.

Subsystem: Fatty acid biosynthesis